Cardiolipin Biosynthesis CL(a-13:0/a-13:0/16:0/i-21:0) (SMP0348326)

Organism: Homo sapiens
Category: Metabolite Pathway / Metabolic

Reactions among these elements
1. Dihydroxyacetone phosphate + NADH => Glycerol 3-phosphate + NAD; enzyme: Glycerol-3-phosphate dehydrogenase [NAD(+)], cytoplasmic (GPD1)
2. Anteisotridecanoyl-CoA + Glycerol 3-phosphate => Coenzyme A + LysoPA(a-13:0/0:0); enzyme: Glycerol-3-phosphate acyltransferase (GPAM)
3. LysoPA(a-13:0/0:0) + Anteisotridecanoyl-CoA => PA(a-13:0/a-13:0) + Coenzyme A; enzyme: 1-Acyl-sn-glycerol-3-phosphate acyltransferase epsilon (AGPAT5)
4. Cytidine triphosphate + PA(a-13:0/a-13:0) => Pyrophosphate + CDP-DG(a-13:0/a-13:0); enzyme: Phosphatidate cytidylyltransferase 2 (CDS2)
5. CDP-DG(a-13:0/a-13:0) + Glycerol 3-phosphate => PGP(a-13:0/a-13:0) + Cytidine monophosphate; enzyme: CDP-diacylglycerol--glycerol-3-phosphate 3-phosphatidyltransferase, mitochondrial (PGS1)

Proteins
Glycerol-3-phosphate dehydrogenase [NAD(+)], cytoplasmic (GPD1, P21695); 1-Acyl-sn-glycerol-3-phosphate acyltransferase epsilon (AGPAT5, Q9NUQ2); Phosphatidate cytidylyltransferase 2 (CDS2, O95674); CDP-diacylglycerol--glycerol-3-phosphate 3-phosphatidyltransferase, mitochondrial (PGS1, Q32NB8); Phosphatidylglycerophosphatase and protein-tyrosine phosphatase 1 (PTPMT1, Q8WUK0); Cardiolipin synthase (CRLS1, Q9UJA2); Glycerol-3-phosphate acyltransferase

Genes in the diagram
GPAM

Metabolites
Anteisotridecanoyl-CoA; CDP-DG(a-13:0/a-13:0); Coenzyme A; Cytidine monophosphate; Cytidine triphosphate; Dihydroxyacetone phosphate; Glycerol 3-phosphate; Hydrogen Ion; LysoPA(a-13:0/0:0); NAD; NADH; PA(a-13:0/a-13:0); PG(16:0/16:0); PGP(a-13:0/a-13:0); Phosphate; Pyrophosphate; Water

Summary
Cardiolipin (CL) is an important component of the inner mitochondrial membrane where it constitutes about 20% of the total lipid composition. It is essential for the optimal function of numerous enzymes that are involved in mitochondrial energy metabolism (Wikipedia). Cardiolipin biosynthesis occurs mainly in the mitochondria, but there also exists an alternative synthesis route for CDP-diacylglycerol that takes place in the endoplasmic reticulum. This second route may supplement this pathway. All membrane-localized enzymes are coloured dark green in the image. First, dihydroxyacetone phosphate (or glycerone phosphate) from glycolysis is used by the cytosolic enzyme glycerol-3-phosphate dehydrogenase [NAD(+)] to synthesize sn-glycerol 3-phosphate. Second, the mitochondrial outer membrane enzyme glycerol-3-phosphate acyltransferase esterifies an acyl-group to the sn-1 position of sn-glycerol 3-phosphate to form 1-acyl-sn-glycerol 3-phosphate (lysophosphatidic acid or LPA). Third, the enzyme 1-acyl-sn-glycerol-3-phosphate acyltransferase converts LPA into phosphatidic acid (PA or 1,2-diacyl-sn-glycerol 3-phosphate) by esterifying an acyl-group to the sn-2 position of the glycerol backbone. PA is then transferred to the inner mitochondrial membrane to continue cardiolipin synthesis. Fourth, magnesium-dependent phosphatidate cytidylyltransferase catalyzes the conversion of PA into CDP-diacylglycerol. Fifth, CDP-diacylglycerol--glycerol-3-phosphate 3-phosphatidyltransferase synthesizes phosphatidylglycerophosphate (PGP). Sixth, phosphatidylglycerophosphatase and protein-tyrosine phosphatase dephosphorylates PGP to form phosphatidylglycerol (PG). Last, cardiolipin synthase catalyzes the synthesis of cardiolipin by transferring a phosphatidyl group from a second CDP-diacylglycerol to PG. It requires a divalent metal cation cofactor.

References
PMID 16678169, PMID 21173190, PMID 22409430, PMID 16460752, PMID 24549054, PMID 7772607, PMID 14702039, PMID 17974005